Path2Models BMID000000141668: alpha-Linolenic acid metabolism
Organism: Cellulophaga algicola (strain DSM 14237 / IC166 / ACAM 630)
14 reactions and 8 genes.
The model assigns no subsystems; reactions are grouped by the KEGG pathway of their KEGG reaction, so a group may be only a fragment of its pathway. Arrows are two-way because the pipeline did not curate directions.

reaction | equation | compartment | EC | gene rule | PMID
R07896 | FADH2 + OPC4-trans-2-enoyl-CoA <-> OPC4-CoA + FAD | intracellular | 1.3.3.6 | Celal_2067 | -
R07895 | CoA + OPC6-3-ketoacyl-CoA <-> acetyl-CoA(4-) + OPC4-CoA | intracellular | 2.3.1.16 | Celal_0105 or MetaCyc_GHJ1_109_MONOMER | -
R07899 | CoA + OPC4-3-ketoacyl-CoA <-> acetyl-CoA(4-) + jasmonoyl-CoA | intracellular | 2.3.1.16 | Celal_0105 or MetaCyc_GHJ1_109_MONOMER | -
R07891 | CoA + OPC8-3-ketoacyl-CoA <-> acetyl-CoA(4-) + OPC6-CoA | intracellular | 2.3.1.16 | Celal_0105 or MetaCyc_GHJ1_109_MONOMER | -
R07892 | FADH2 + OPC6-trans-2-enoyl-CoA <-> OPC6-CoA + FAD | intracellular | 1.3.3.6 | Celal_2067 | -
R07888 | FADH2 + OPC8-trans-2-enoyl-CoA <-> OPC8-CoA + FAD | intracellular | 1.3.3.6 | Celal_2067 | -
R07859 | alpha-linolenate + 1-acylglycerophosphocholine <-> a 1,2-diacyl-sn-glycero-3-phosphocholine + H2O | intracellular | 3.1.1.4 | Celal_3085 or MetaCyc_GHJ1_3140_MONOMER | -
R07860 | 2-acylglycerophosphocholine + alpha-linolenate <-> a 1,2-diacyl-sn-glycero-3-phosphocholine + H2O | intracellular | 3.1.1.32 | Celal_3085 | -
R07893 | H2O + OPC6-trans-2-enoyl-CoA <-> OPC6-3-hydroxyacyl-CoA | intracellular | 4.2.1.17, 4.2.1.74 | MetaCyc_GHJ1_1327_MONOMER or MetaCyc_GHJ1_1741_MONOMER | -
R07894 | H(+) + NADH(2-) + OPC6-3-ketoacyl-CoA <-> OPC6-3-hydroxyacyl-CoA + NAD(+) | intracellular | 1.1.1.211, 1.1.1.35 | MetaCyc_GHJ1_108_MONOMER | -
R07890 | H(+) + NADH(2-) + OPC8-3-ketoacyl-CoA <-> OPC8-3-hydroxyacyl-CoA + NAD(+) | intracellular | 1.1.1.211, 1.1.1.35 | MetaCyc_GHJ1_108_MONOMER | -
R07889 | H2O + OPC8-trans-2-enoyl-CoA <-> OPC8-3-hydroxyacyl-CoA | intracellular | 4.2.1.17, 4.2.1.74 | MetaCyc_GHJ1_1327_MONOMER or MetaCyc_GHJ1_1741_MONOMER | -
R07898 | H(+) + NADH(2-) + OPC4-3-ketoacyl-CoA <-> OPC4-3-hydroxyacyl-CoA + NAD(+) | intracellular | 1.1.1.211, 1.1.1.35 | MetaCyc_GHJ1_108_MONOMER | -
R07897 | H2O + OPC4-trans-2-enoyl-CoA <-> OPC4-3-hydroxyacyl-CoA | intracellular | 4.2.1.17, 4.2.1.74 | MetaCyc_GHJ1_1327_MONOMER or MetaCyc_GHJ1_1741_MONOMER | -